Cardiolipin Biosynthesis CL(i-15:0/17:0/i-18:0/i-22:0) (PW323488)

Organism: Mus musculus
Category: Metabolic
Propagated by homology from PW239504

Summary:
Cardiolipin (CL) is an important component of the inner mitochondrial membrane where it constitutes about 20% of the total lipid composition. It is essential for the optimal function of numerous enzymes that are involved in mitochondrial energy metabolism (Wikipedia). Cardiolipin biosynthesis occurs mainly in the mitochondria, but there also exists an alternative synthesis route for CDP-diacylglycerol that takes place in the endoplasmic reticulum. This second route may supplement this pathway. All membrane-localized enzymes are coloured dark green in the image. First, dihydroxyacetone phosphate (or glycerone phosphate) from glycolysis is used by the cytosolic enzyme glycerol-3-phosphate dehydrogenase [NAD(+)] to synthesize sn-glycerol 3-phosphate. Second, the mitochondrial outer membrane enzyme glycerol-3-phosphate acyltransferase esterifies an acyl-group to the sn-1 position of sn-glycerol 3-phosphate to form 1-acyl-sn-glycerol 3-phosphate (lysophosphatidic acid or LPA). Third, the enzyme 1-acyl-sn-glycerol-3-phosphate acyltransferase converts LPA into phosphatidic acid (PA or 1,2-diacyl-sn-glycerol 3-phosphate) by esterifying an acyl-group to the sn-2 position of the glycerol backbone. PA is then transferred to the inner mitochondrial membrane to continue cardiolipin synthesis. Fourth, magnesium-dependent phosphatidate cytidylyltransferase catalyzes the conversion of PA into CDP-diacylglycerol. Fifth, CDP-diacylglycerol--glycerol-3-phosphate 3-phosphatidyltransferase synthesizes phosphatidylglycerophosphate (PGP). Sixth, phosphatidylglycerophosphatase and protein-tyrosine phosphatase dephosphorylates PGP to form phosphatidylglycerol (PG). Last, cardiolipin synthase catalyzes the synthesis of cardiolipin by transferring a phosphatidyl group from a second CDP-diacylglycerol to PG. It requires a divalent metal cation cofactor.

Reactions among these elements:
1. Dihydroxyacetone phosphate + NADH => Glycerol 3-phosphate + NAD; catalyst: Glycerol-3-phosphate dehydrogenase [NAD(+)], cytoplasmic (Gpd1)
2. Isopentadecanoyl-CoA + Glycerol 3-phosphate => Coenzyme A + LysoPA(i-15:0/0:0); catalyst: Glycerol-3-phosphate acyltransferase

Proteins:
Glycerol-3-phosphate dehydrogenase [NAD(+)], cytoplasmic (Gpd1, P13707); Glycerol-3-phosphate dehydrogenase [NAD(+)], cytoplasmic (Gpd1, Q5DTS5); 1-Acyl-sn-glycerol-3-phosphate acyltransferase epsilon (Agpat5, Q9D1E8); 1-acyl-sn-glycerol-3-phosphate acyltransferase epsilon (Agpat5, Q8CGN6); Phosphatidate cytidylyltransferase 2 (Cds2, Q99L43); Phosphatidate cytidylyltransferase 2 (Cds2, Q6NSU1); CDP-diacylglycerol--glycerol-3-phosphate 3-phosphatidyltransferase, mitochondrial (Pgs1, Q8BHF7); CDP-diacylglycerol--glycerol-3-phosphate 3-phosphatidyltransferase, mitochondrial (Pgs1, Q8R4R7); Phosphatidylglycerophosphatase and protein-tyrosine phosphatase 1 (Ptpmt1, Q66GT5); Phosphatidylglycerophosphatase and protein-tyrosine phosphatase 1 (Ptpmt1, Q9D622); Glycerol-3-phosphate acyltransferase; Cardiolipin synthase

Genes in the diagram:
Gpam, Crls1

Metabolites:
CDP-DG(i-18:0/i-22:0); Coenzyme A; Cytidine monophosphate; Cytidine triphosphate; Dihydroxyacetone phosphate; Glycerol 3-phosphate; Heptadecanoyl-CoA; Hydrogen Ion; Isopentadecanoyl-CoA; LysoPA(i-15:0/0:0); NAD; NADH; PG(16:0/16:0); Phosphate; Pyrophosphate; Water